updated_calvin_cycle (AzizBenA/iABA974_SoF1_GEM): Starch and sucrose metabolism
Organism: an organism or community that the file does not name
6 reactions and 2 genes.
The model file names no subsystems; reactions are grouped by the subsystem or pathway that their identifiers have in BiGG, VMH, KEGG or MetaCyc, so a group may be only a fragment of its pathway.

- H2O + Sucrose 6-phosphate => Beta-D-fructose + D-Glucose 6-phosphate in the cytosol. FFSD_2, no gene assigned.
- H2O + Maltose 6'-phosphate <=> D-Glucose 6-phosphate + D-Glucose in the cytosol. Maltose 6  phosphate glucosidase (EC 3.2.1.122), no gene assigned.
- ATP + Maltose <=> ADP + H+ + Alpha-maltose 1-phosphate in the cytosol. RXN-12960, encoded by AAFOLC_07940.
- 2 Alpha-maltose 1-phosphate => Glycogen 4 units linear glucan + 2 Phosphate in the cytosol. Maltosyltransferase  4 units specific, no gene assigned.
- Glycogen 4 units linear glucan + 4 Phosphate => 4 D-Glucose 1-phosphate in the cytosol. Glycogen phosphorylase  4 units, no gene assigned.
- H2O + Maltose => 2 D-Glucose in the cytosol. Alpha glucosidase (EC 3.2.1.20), encoded by AAFOLC_07945.

Genes: AAFOLC_07940, AAFOLC_07945